1196174.3 (emmamglass/PATHGENN): Primary bile acid biosynthesis
Organism: Listeria monocytogenes serotype 4b str. 02-6679
4 reactions and 1 gene.
The model file names no subsystems; reactions are grouped by the subsystem or pathway that their identifiers have in BiGG, VMH, KEGG or MetaCyc, so a group may be only a fragment of its pathway.
Gene identifiers with a prefix, such as lmog:BN389_20960, appear to be sequence matches in KEGG and can belong to other species.

1. Glycochenodeoxycholate amidohydrolase, EC 3.5.1.24
   Glycochenodeoxycholate + H2O <-> Chenodiol + Glycine  (cytosol)
   Genes: lmog:BN389_20960

2. Glycocholate amidohydrolase, EC 3.5.1.24
   Glycocholate + H2O <-> Cholate + Glycine  (cytosol)
   Genes: lmog:BN389_20960

3. Taurocholate amidohydrolase, EC 3.5.1.24
   Taurocholate + H2O <-> Taurine + Cholate  (cytosol)
   Genes: lmog:BN389_20960

4. chenodeoxycholoyltaurine amidohydrolase, EC 3.5.1.24, 3.5.1.74
   Taurochenodeoxycholate + H2O <-> Taurine + Chenodiol  (cytosol)
   Genes: lmog:BN389_20960